1507806.50 (emmamglass/Bacterial_Pathogens_GENRE_Database): One carbon pool by folate
Organism: Campylobacter fetus subsp. testudinum
7 reactions and 9 genes.
The model file names no subsystems; reactions are grouped by the subsystem or pathway that their identifiers have in BiGG, VMH, KEGG or MetaCyc, so a group may be only a fragment of its pathway.
Identifiers like camp:CFT03427_1494 are KEGG genes, often of other species, which seem to stand in for this genome's matching genes.

reaction | equation | compartment | EC | gene rule | PMID
rxn30128_c: 10-Formyltetrahydrofolate:L-methionyl-tRNA N-formyltransferase | 10-Formyltetrahydrofolate + L-Methionyl-tRNA <-> N-Formylmethionyl-tRNA + H+ + Tetrahydrofolate | cytosol | 2.1.2.9 | camp:CFT03427_1494 or camp:CFT03427_1556 or esi:Exig_1926 | -
rxn35343_c: N2-Formyl-N1-(5-phospho-D-ribosyl)glycinamide formyltransferase | N-Formyl-GAR + 2 H+ + Tetrahydrofolate <-> 5-10-Methenyltetrahydrofolate + GAR + H2O | cytosol | 2.1.2.2 | caj:CIG1485E_0401 or pmc:P9515_10891 or camp:CFT03427_1640 | -
rxn35246_c: Methenyltetrahydrofolate Cyclohydrolase | H+ + 10-Formyltetrahydrofolate <-> H2O + 5-10-Methenyltetrahydrofolate | cytosol | 3.5.4.9 | camp:CFT03427_1152 | -
rxn32777_c: Methylenetetrahydrofolate Dehydrogenase (Nadp+) | NADPH + 5-10-Methenyltetrahydrofolate <-> NADP + 5-10-Methylenetetrahydrofolate | cytosol | 1.5.1.5 | camp:CFT03427_1152 | -
rxn35346_c: 5-Methyltetrahydrofolate:Nad+ Oxidoreductase | 5-10-Methylenetetrahydrofolate + NADH + H+ <-> 5-Methyltetrahydrofolate + NAD | cytosol | 1.5.1.20 | camp:CFT03427_0875 | -
rxn31870_c: 5,10-methylenetetrahydrofolate reductase (FADH)-(NADP) | NADPH + H+ + 5-10-Methylenetetrahydrofolate <-> NADP + 5-Methyltetrahydrofolate | cytosol | 1.5.1.20 | camp:CFT03427_0875 | -
rxn31923_c: Formate--Tetrahydrofolate Ligase | ATP + Formate + Tetrahydrofolate <-> ADP + Phosphate + 10-Formyltetrahydrofolate | cytosol | 6.3.4.3 | asac:ATHSA_0965 | -